iCW773_fewerdemands_psilocybin - Copy (27410/group-assignment-2021-Group-13-Psilocybin-production-in-Corynebacterium-glutamicum): Alternate Carbon Metabolism
Organism: Corynebacterium glutamicum ATCC 13032
53 reactions and 63 genes.
The model file names no subsystems; reactions are grouped by the subsystem or pathway that their identifiers have in BiGG, VMH, KEGG or MetaCyc, so a group may be only a fragment of its pathway.

1. N-Acetylneuraminate lyase, EC 4.1.3.3
   N-Acetylneuraminate => N-AcetyL D mannosamine + Pyruvate  (cytosol)
   Genes: cg2931 Closed in the default model.

2. adenosine hydrolase, EC 3.2.2.1, 3.2.2.7, 3.2.2.8
   Adenosine + H2O => Adenine + D_Ribose  (cytosol)
   Genes: cg0134 or cg0870 or cg1048

3. ribokinase, EC 2.7.1.15
   ATP + D_Ribose => ADP + H+ + alpha_D_Ribose 5-phosphate  (cytosol)
   Genes: cg1546 and cg2554

4. Amylomaltase (maltotriose), EC 2.4.1.25
   Maltose + Maltotriose => D_Glucose + Maltotetraose  (cytosol)
   Genes: cg2523 Closed in the default model.

5. D_glucose O-acetyltransferase, EC 2.3.1.79
   AcetyL_CoA + D_Glucose => 6-Acetyl-D-glucose + Coenzyme A  (cytosol)
   Genes: cg0180 Closed in the default model.

6. Amylomaltase (maltotetraose), EC 2.4.1.25
   Maltose + Maltotetraose => D_Glucose + Maltopentaose  (cytosol)
   Genes: cg2523 Closed in the default model.

7. Amylomaltase (maltopentaose), EC 2.4.1.25
   Maltose + Maltopentaose => D_Glucose + Maltohexaose  (cytosol)
   Genes: cg2523 Closed in the default model.

8. Amylomaltase (maltohexaose), EC 2.4.1.25
   Maltose + Maltohexaose => D_Glucose + Maltoheptaose  (cytosol)
   Genes: cg2523 Closed in the default model.

9. N-acetylmannosamine 6-phosphate epimerase, EC 5.1.3.9
   N-AcetyL_D_mannosamine 6-phosphate => N-AcetyL_D_glucosamine 6-phosphate  (cytosol)
   Genes: cg2933 Closed in the default model.

10. N-acetylglucosamine-6-phosphate deacetylase, EC 3.5.1.25
   N-AcetyL_D_glucosamine 6-phosphate + H2O => Acetate + D_Glucosamine 6-phosphate  (cytosol)
   Genes: cg2929 Closed in the default model.

11. glucosamine-6-phosphate deaminase, EC 3.5.99.6
   D_Glucosamine 6-phosphate + H2O => D_Fructose 6-phosphate + Ammonium  (cytosol)
   Genes: cg2928

12. D_fructose 6-phosphate phosphatase
   D_Fructose 6-phosphate + H2O => D_Fructose + Phosphate  (cytosol)
   Genes: cg0045 or cg0046 or cg2120

13. hexokinase (D_fructose:ATP), EC 2.7.1.1, 2.7.1.4
   ATP + D_Fructose => ADP + D_Fructose 6-phosphate + H+  (cytosol)

14. mannitoL_1-phosphate 5_Dehydrogenase, EC 1.1.1.17
   D_Fructose 6-phosphate + H+ + Nicotinamide adenine dinucleotide - reduced => D_Mannitol 1-phosphate + Nicotinamide adenine dinucleotide  (cytosol)
   Genes: cg0143 Closed in the default model.

15. xylose isomerase, EC 5.3.1.5
   D_Fructose => D_Glucose  (cytosol)
   Genes: cg0212

16. L_arabinose isomerase, EC 5.3.1.4, 5.3.1.5
   L_Arabinose => rbL_L  (cytosol)
   Genes: cg1160 or cg3334 Closed in the default model.

17. 2,3_DehydroadipyL_CoA hydratase, EC 4.2.1.17
   2,3-dehydroadipyl-CoA + H2O => (3S)-3-Hydroxyadipyl-CoA  (cytosol)
   Genes: cg1049 Closed in the default model.

18. Dihydroxyacetone phosphotransferase, EC 2.7.1.121
   Dihydroxyacetone + Phosphoenolpyruvate => Dihydroxyacetone phosphate + Pyruvate  (cytosol)
   Genes: cg1724 Closed in the default model.

19. glyceroL_3-phosphate dehydrogenase (NADP), EC 1.1.1.94
   Dihydroxyacetone phosphate + H+ + Nicotinamide adenine dinucleotide phosphate - reduced => Glycerol 3-phosphate + Nicotinamide adenine dinucleotide phosphate  (cytosol)
   Genes: cg1492

20. glyceroL_3-phosphatase, EC 3.1.3.2, 3.1.3.21
   Glycerol 3-phosphate + H2O => Glycerol + Phosphate  (cytosol)
   Genes: cg1700

21. alcohol dehydrogenase (glycerol), EC 1.1.1.21, 1.1.1.72
   Glycerol + Nicotinamide adenine dinucleotide => D_Glyceraldehyde + H+ + Nicotinamide adenine dinucleotide - reduced  (cytosol)
   Genes: cg0400 or cg1423 or cg2714

22. glycerol kinase, EC 2.7.1.30
   ATP + Glycerol => ADP + Glycerol 3-phosphate + H+  (cytosol)
   Genes: cg3198

23. dihydropteridine reductase (NADH), EC 1.5.1.34
   6,7-Dihydropteridine + 3 H+ + Nicotinamide adenine dinucleotide - reduced => Nicotinamide adenine dinucleotide + 5,6,7,8-tetrahydropteridine  (cytosol)
   Genes: cg3141 Closed in the default model.

24. deoxyribose-phosphate aldolase, EC 4.1.2.4
   2_Deoxy_D_ribose 5-phosphate => Acetaldehyde + Glyceraldehyde 3-phosphate  (cytosol)
   Genes: cg0458 Closed in the default model.

25. aldehyde dehydrogenase (acetaldehyde, NAD), EC 1.2.1.3, 1.2.1.5
   Acetaldehyde + H2O + Nicotinamide adenine dinucleotide => Acetate + 2 H+ + Nicotinamide adenine dinucleotide - reduced  (cytosol)
   Genes: cg2953

26. beta-fructofuranosidase, EC 3.2.1.26
   H2O + Sucrose 6-phosphate => D_Fructose + D_Glucose 6-phosphate  (cytosol)
   Genes: cg2927 or cg1267 Closed in the default model.

27. phosphoglucomutase, EC 5.4.2.2, 5.4.2.5, 5.4.2.8
   D_Glucose 6-phosphate => D_Glucose 1-phosphate  (cytosol)
   Genes: cg2800

28. alpha,alpha-trehalose-phosphate synthase (UDP-forming), EC 2.4.1.15
   D_Glucose 6-phosphate + UDPglucose => H+ + alpha,alpha'-Trehalose 6-phosphate + UDP  (cytosol)
   Genes: cg2907

29. trehalose-phosphatase, EC 3.1.3.12
   H2O + alpha,alpha'-Trehalose 6-phosphate => Phosphate + Trehalose  (cytosol)
   Genes: cg2909

30. fructose-1-phosphate kinase, EC 2.7.1.56
   ATP + D_Fructose 1-phosphate => ADP + D_Fructose 1,6_Bisphosphate + H+  (cytosol)
   Genes: cg2119 Closed in the default model.

31. glucarate dehydratase, EC 4.2.1.40
   D_Glucarate => 5-Dehydro-4-deoxy-D-glucarate + H2O  (cytosol)
   Genes: cg0502 Closed in the default model.

32. (S,S)-2,3_Butanediol dehydrogenase, EC 1.1.1.6
   Dihydroxyacetone + H+ + Nicotinamide adenine dinucleotide - reduced => Glycerol + Nicotinamide adenine dinucleotide  (cytosol)
   Genes: cg2958 Closed in the default model.

33. gluconokinase, EC 2.7.1.12
   ATP + D_Gluconate => 6-Phospho D gluconate + ADP + H+  (cytosol)
   Genes: cg2732 or cg3336 Closed in the default model.

34. glucuronate isomerase (D_glucuronate), EC 5.3.1.12
   D_Glucuronate => D_Fructuronate  (cytosol)
   Genes: cg2731 Closed in the default model.

35. hydroxypyruvate isomerase, EC 5.3.1.22
   Hydroxypyruvate => 2-Hydroxy-3-oxopropanoate  (cytosol)
   Genes: cg2312 and cg2716 Closed in the default model.

36. AcetyL_CoA:hexanoate-CoA transferase, EC 2.8.3.8
   AcetyL_CoA + Hexanoate (n-C6:0) => Acetate + HexanoyL_CoA (n-C6:0CoA)  (cytosol)
   Genes: cg2840 and cg2592 Closed in the default model.

37. Lyxose isomerase, EC 5.3.1.-
   L_Lyxose => L_Xylulose  (cytosol)
   Genes: cg2704 Closed in the default model.

38. maltose O-acetyltransferase, EC 2.3.1.79
   AcetyL_CoA + Maltose => Acetyl-maltose + Coenzyme A  (cytosol)
   Genes: cg0180 Closed in the default model.

39. methylisocitrate lyase, EC 4.1.3.30
   methylisocitrate => Pyruvate + Succinate  (cytosol)
   Genes: cg0760 and cg0797 Closed in the default model.

40. MethylmalonyL_CoA mutase, EC 5.4.99.2
   SuccinyL_CoA => (R) MethylmalonyL CoA  (cytosol)
   Genes: cg1725 and cg1726 Closed in the default model.

41. Phosphofructokinase, EC 2.7.1.11, 2.7.1.144, 2.7.1.56
   ATP + D_Tagatose 6-phosphate => ADP + H+ + D_Tagatose 1,6_Biphosphate  (cytosol)
   Genes: cg1409 Closed in the default model.

42. Phosphoglycolate phosphatase, EC 3.1.3.18
   2-Phosphoglycolate + H2O => Glycolate + Phosphate  (cytosol)
   Genes: cg2458 or cg1653 Closed in the default model.

43. phosphomannomutase, EC 5.4.2.8
   D_Mannose 1-phosphate => D_Mannose 6-phosphate  (cytosol)
   Genes: cg0788 or cg0854 Closed in the default model.

44. mannose-6-phosphate isomerase, EC 5.3.1.8
   D_Mannose 6-phosphate => D_Fructose 6-phosphate  (cytosol)
   Genes: cg0856 Closed in the default model.

45. UDP-N-acetyL_D_glucosamine pyrophosphohydrolase, EC 3.6.1.45
   H2O + UDP-N-acetyL D glucosamine => N-AcetyL_D_glucosamine 1-phosphate + 2 H+ + UMP  (cytosol)

46. UDPglucose 4-epimerase, EC 5.1.3.2
   UDPglucose => UDPgalactose  (cytosol)
   Genes: cg2104

47. UDPgalactose pyrophosphohydrolase, EC 3.6.1.45
   H2O + UDPgalactose => alpha_D_Galactose 1-phosphate + 2 H+ + UMP  (cytosol)

48. UDPglucose pyrophosphohydrolase, EC 3.6.1.45, 3.6.1.8, 3.6.1.9
   H2O + UDPglucose => D_Glucose 1-phosphate + 2 H+ + UMP  (cytosol)
   Genes: cg0334 or cg3232

49. UDP_D_glucuronate pyrophosphohydrolase
   H2O + UDP D glucuronate => D_Glucuronate 1-phosphate + 2 H+ + UMP  (cytosol)

50. xylose isomerase, EC 5.3.1.5
   D_Xylose => D_Xylulose  (cytosol)
   Genes: cg0212 Closed in the default model.

51. xylulokinase, EC 2.7.1.17
   ATP + D_Xylulose => ADP + H+ + D_Xylulose 5-phosphate  (cytosol)
   Genes: cg0147 Closed in the default model.

52. galactokinase, EC 2.7.1.6
   ATP + D_Galactose => ADP + alpha_D_Galactose 1-phosphate + H+  (cytosol)
   Genes: cg2452 Closed in the default model.

53. 2_Methylcitrate dehydratase, EC 4.2.1.79
   2_Methylcitrate => cis-2_Methylaconitate + H2O  (cytosol)
   Genes: cg0759 or cg0796 or cg2796 Closed in the default model.